# Amino sugar and nucleotide sugar metabolism - Vibrio cholerae O1 M66-2
KEGG pathway vcm00520
Organism: Vibrio cholerae O1 M66-2 (Prokaryotes > Bacteria > other Gammaproteobacteria > Vibrio)
Projected from a reference pathway through KEGG orthologs, so not all of it need apply to this organism.
Class: Metabolism > Glycan biosynthesis and metabolism

UDP-MurNAc biosynthesis, Fru-6P => UDP-MurNAc (module M00995, complete in this genome)
1) D-Fructose 6-phosphate => D-Glucosamine 6-phosphate. L-Glutamine + D-Fructose 6-phosphate <=> L-Glutamate + D-Glucosamine 6-phosphate (R00768, EC 2.6.1.16). Catalysed by glutamine---fructose-6-phosphate transaminase (isomerizing): glmS (VCM66_0472).
2) D-Glucosamine 6-phosphate <=> alpha-D-Glucosamine 1-phosphate. alpha-D-Glucosamine 1-phosphate <=> D-Glucosamine 6-phosphate (R02060, EC 5.4.2.10). Catalysed by phosphoglucosamine mutase: glmM (VCM66_0597).
3) alpha-D-Glucosamine 1-phosphate => N-Acetyl-alpha-D-glucosamine 1-phosphate. Acetyl-CoA + alpha-D-Glucosamine 1-phosphate <=> CoA + N-Acetyl-alpha-D-glucosamine 1-phosphate (R05332, EC 2.3.1.157). Catalysed by bifunctional UDP-N-acetylglucosamine pyrophosphorylase / glucosamine-1-phosphate N-acetyltransferase: glmU (VCM66_2682).
4) N-Acetyl-alpha-D-glucosamine 1-phosphate => UDP-N-acetyl-alpha-D-glucosamine. UTP + N-Acetyl-alpha-D-glucosamine 1-phosphate <=> Diphosphate + UDP-N-acetyl-alpha-D-glucosamine (R00416, EC 2.7.7.23). Catalysed by bifunctional UDP-N-acetylglucosamine pyrophosphorylase / glucosamine-1-phosphate N-acetyltransferase: glmU.
5) UDP-N-acetyl-alpha-D-glucosamine => UDP-N-acetyl-3-(1-carboxyvinyl)-D-glucosamine. Phosphoenolpyruvate + UDP-N-acetyl-alpha-D-glucosamine <=> UDP-N-acetyl-3-(1-carboxyvinyl)-D-glucosamine + Orthophosphate (R00660, EC 2.5.1.7). Catalysed by UDP-N-acetylglucosamine 1-carboxyvinyltransferase: murA (VCM66_2436).
6) UDP-N-acetyl-3-(1-carboxyvinyl)-D-glucosamine => UDP-N-acetylmuramate. UDP-N-acetylmuramate + NAD+ <=> UDP-N-acetyl-3-(1-carboxyvinyl)-D-glucosamine + NADH + H+ (R03191, EC 1.3.1.98). Catalysed by UDP-N-acetylmuramate dehydrogenase: murB (VCM66_0302). Alternatively: UDP-N-acetylmuramate + NADP+ <=> UDP-N-acetyl-3-(1-carboxyvinyl)-D-glucosamine + NADPH + H+ (R03192, EC 1.3.1.98). Catalysed by UDP-N-acetylmuramate dehydrogenase: murB.

GDP-D-Rha4N biosynthesis, Fru-6P => GDP-D-Rha4N (module M01006, complete in this genome)
1) D-Fructose 6-phosphate <=> D-Mannose 6-phosphate. D-Mannose 6-phosphate <=> D-Fructose 6-phosphate (R00772, EC 5.3.1.8). Catalysed by mannose-6-phosphate isomerase: manA-1 (VCM66_0254), manA-2 (VCM66_1750); mannose-1-phosphate guanylyltransferase / mannose-6-phosphate isomerase: rfbA (VCM66_0229).
2) D-Mannose 6-phosphate <=> D-Mannose 1-phosphate (R01818, EC 5.4.2.8). Catalysed by phosphomannomutase: rfbB (VCM66_0230), VCM66_A0999.
3) D-Mannose 1-phosphate <=> GDP-mannose. GTP + D-Mannose 1-phosphate <=> Diphosphate + GDP-mannose (R00885, EC 2.7.7.13). Catalysed by mannose-1-phosphate guanylyltransferase: rfbA.
4) GDP-mannose => GDP-4-dehydro-6-deoxy-D-mannose. GDP-mannose <=> GDP-4-dehydro-6-deoxy-D-mannose + H2O (R00888, EC 4.2.1.47). Catalysed by GDPmannose 4,6-dehydratase: rfbD (VCM66_0231).
5) GDP-4-dehydro-6-deoxy-D-mannose => GDP-4-amino-4,6-dideoxy-alpha-D-mannose. GDP-4-amino-4,6-dideoxy-alpha-D-mannose + 2-Oxoglutarate <=> GDP-4-dehydro-6-deoxy-D-mannose + L-Glutamate (R10460, EC 2.6.1.102). Catalysed by perosamine synthetase: rfbE (VCM66_0232).

UDP-Gal biosynthesis, Gal => UDP-Gal (module M00554, complete in this genome)
1) alpha-D-Galactose => alpha-D-Galactose 1-phosphate. ATP + alpha-D-Galactose <=> ADP + alpha-D-Galactose 1-phosphate (R01092, EC 2.7.1.6). Catalysed by galactokinase: galK (VCM66_1535).
2) alpha-D-Galactose 1-phosphate <=> UDP-alpha-D-galactose. UDP-glucose + alpha-D-Galactose 1-phosphate <=> D-Glucose 1-phosphate + UDP-alpha-D-galactose (R00955, EC 2.7.7.12). Catalysed by UDPglucose--hexose-1-phosphate uridylyltransferase: galT (VCM66_1536).

UDP-Glc biosynthesis, Glc => UDP-Glc (module M00549, partly present)
1) alpha-D-Glucose => alpha-D-Glucose 6-phosphate. Reaction R01786 or R02189. No gene is listed for this step.
2) alpha-D-Glucose 6-phosphate <=> D-Glucose 1-phosphate. D-Glucose 1-phosphate <=> alpha-D-Glucose 6-phosphate (R00959, EC 5.4.2.2). Catalysed by phosphoglucomutase: pgm (VCM66_2019).
3) D-Glucose 1-phosphate <=> UDP-glucose. UTP + D-Glucose 1-phosphate <=> Diphosphate + UDP-glucose (R00289, EC 2.7.7.9). Catalysed by UTP--glucose-1-phosphate uridylyltransferase: galU (VCM66_0380).

Further reactions
  1,6-Anhydro-N-acetyl-beta-muramate => N-Acetylmuramic acid 6-phosphate. ATP + 1,6-Anhydro-N-acetyl-beta-muramate + H2O <=> ADP + N-Acetylmuramic acid 6-phosphate (R12755, EC 2.7.1.170). Catalysed by anhydro-N-acetylmuramic acid kinase: VCM66_0649.
  UDP-glucose => UDP-glucuronate. UDP-glucose + H2O + 2 NAD+ <=> UDP-glucuronate + 2 NADH + 2 H+ (R00286, EC 1.1.1.22). Catalysed by UDPglucose 6-dehydrogenase: ugd (VCM66_A0739).
  N-Acetyl-D-glucosamine => N-Acetyl-D-glucosamine 6-phosphate. ATP + N-Acetyl-D-glucosamine <=> ADP + N-Acetyl-D-glucosamine 6-phosphate (R01201, EC 2.7.1.59). Catalysed by N-acetylglucosamine kinase: VCM66_1474.
  UDP-glucose <=> UDP-alpha-D-galactose (R00291, EC 5.1.3.2). Catalysed by UDP-glucose 4-epimerase: galE-2 (VCM66_A0733).
  D-Glucosamine 6-phosphate => D-Fructose 6-phosphate. D-Glucosamine 6-phosphate + H2O <=> D-Fructose 6-phosphate + Ammonia (R00765, EC 3.5.99.6). Catalysed by glucosamine-6-phosphate deaminase: nagB (VCM66_A0983).
  UDP-N-acetyl-alpha-D-glucosamine <=> UDP-N-acetyl-D-mannosamine (R00420, EC 5.1.3.14). Catalysed by UDP-N-acetylglucosamine 2-epimerase (non-hydrolysing): wecB (VCM66_0874).
  Chitin => N-Acetyl-D-glucosamine. Chitin + H2O <=> N-Acetyl-D-glucosamine + Chitin (R01206, EC 3.2.1.14). Catalysed by chitinase: chiA-1 (VCM66_1876), chiA-2 (VCM66_A0026).
  N-Acetyl-D-mannosamine => N-Acetyl-D-mannosamine 6-phosphate. ATP + N-Acetyl-D-mannosamine <=> ADP + N-Acetyl-D-mannosamine 6-phosphate (R02705, EC 2.7.1.60). Catalysed by N-acylmannosamine kinase: VCM66_1720.
  N-Acetyl-D-mannosamine 6-phosphate <=> N-Acetyl-D-glucosamine 6-phosphate. N-Acetyl-D-glucosamine 6-phosphate <=> N-Acetyl-D-mannosamine 6-phosphate (R02087, EC 5.1.3.9). Catalysed by N-acylglucosamine-6-phosphate 2-epimerase: VCM66_1719.
  N-Acetyl-D-glucosamine 6-phosphate => D-Glucosamine 6-phosphate. N-Acetyl-D-glucosamine 6-phosphate + H2O <=> D-Glucosamine 6-phosphate + Acetate (R02059, EC 3.5.1.25). Catalysed by N-acetylglucosamine-6-phosphate deacetylase: nagA-1 (VCM66_0950), nagA-2 (VCM66_1721).
  N-Acetyl-D-glucosamine => N-Acetyl-D-glucosamine 6-phosphate. Protein N(pi)-phospho-L-histidine + N-Acetyl-D-glucosamine <=> Protein histidine + N-Acetyl-D-glucosamine 6-phosphate (R05199, EC 2.7.1.193). Catalysed by sugar PTS system EIIA component: crr (VCM66_0920); N-acetylglucosamine PTS system EIICBA or EIICB component: nagE (VCM66_0951).
  D-Glucosamine => D-Glucosamine 6-phosphate. ATP + D-Glucosamine <=> ADP + D-Glucosamine 6-phosphate (R01961, EC 2.7.1.8). Catalysed by glucosamine kinase: VCM66_0572.
  Chitin => Chitobiose. Chitin + H2O <=> Chitobiose + Chitin (R02334, EC 3.2.1.14). Catalysed by chitinase: chiA-1, chiA-2.
  Chitobiose => N-Acetyl-D-glucosamine. Chitobiose + H2O <=> 2 N-Acetyl-D-glucosamine (R00022, EC 3.2.1.52). Catalysed by beta-N-acetylhexosaminidase: exoII (VCM66_0650); hexosaminidase: chb-1 (VCM66_0571), chb-2 (VCM66_2140).
  Chitobiose => N-Acetyl-D-glucosamine + N-Acetyl-alpha-D-glucosamine 1-phosphate. Chitobiose + Orthophosphate <=> N-Acetyl-D-glucosamine + N-Acetyl-alpha-D-glucosamine 1-phosphate (R09942, EC 2.4.1.280). Catalysed by N,N'-diacetylchitobiose phosphorylase: VCM66_0570.
  N-Acetylmuramic acid 6-phosphate <=> N-Acetyl-D-glucosamine 6-phosphate. (R)-Lactate + N-Acetyl-D-glucosamine 6-phosphate <=> N-Acetylmuramic acid 6-phosphate + H2O (R08555, EC 4.2.1.126). Catalysed by N-acetylmuramic acid 6-phosphate etherase: VCM66_0194, VCM66_0648.
  N-Acetylmuramate => N-Acetylmuramic acid 6-phosphate. N-Acetylmuramate + Protein N(pi)-phospho-L-histidine <=> N-Acetylmuramic acid 6-phosphate + Protein histidine (R08559, EC 2.7.1.192). Catalysed by sugar PTS system EIIA component: crr; N-acetylmuramic acid PTS system EIICB component: VCM66_0195.
  alpha-D-Glucose 6-phosphate <=> beta-D-Fructose 6-phosphate (R02740, EC 5.3.1.9). Catalysed by glucose-6-phosphate isomerase: pgi (VCM66_0358).
  alpha-D-Glucose 6-phosphate <=> D-Fructose 6-phosphate (R13199, EC 5.3.1.9). Catalysed by glucose-6-phosphate isomerase: pgi.
  D-Glucose 1-phosphate <=> ADP-glucose. ATP + D-Glucose 1-phosphate <=> Diphosphate + ADP-glucose (R00948, EC 2.7.7.27). Catalysed by glucose-1-phosphate adenylyltransferase: glgC-1 (VCM66_1667), glgC-2 (VCM66_A0657).
  D-Fructose => D-Fructose 6-phosphate. ATP + D-Fructose <=> ADP + D-Fructose 6-phosphate (R00760, EC 2.7.1.4). Catalysed by fructokinase: VCM66_0255, cscK (VCM66_A0614).
  D-Glucose => alpha-D-Glucose 6-phosphate. Protein N(pi)-phospho-L-histidine + D-Glucose <=> Protein histidine + alpha-D-Glucose 6-phosphate (R02738, EC 2.7.1.199). Catalysed by sugar PTS system EIIA component: crr; glucose PTS system EIICB or EIICBA component: ptsG (VCM66_1937).

Compounds on the reference map, across all species
UDP-glucose; D-Glucose; UDP-N-acetyl-alpha-D-glucosamine; UDP-alpha-D-galactose; D-Fructose 6-phosphate; D-Fructose; GDP-mannose; D-Glucose 1-phosphate; N-Acetyl-D-glucosamine; D-Mannose; UDP-glucuronate; D-Xylose; UDP-D-xylose; D-Glucuronate; UDP-N-acetyl-D-galactosamine; D-Arabinose; L-Arabinose; alpha-D-Glucose; D-Mannose 6-phosphate; GDP-L-fucose; D-Glucosamine; D-Galacturonate; D-Glucosamine 6-phosphate; N-Acetyl-D-glucosamine 6-phosphate; GDP-glucose; alpha-D-Galactose 1-phosphate; Chitin; ADP-glucose; CDP-glucose; UDP-D-galacturonate; D-Mannose 1-phosphate; N-Acetyl-D-mannosamine; alpha-D-Glucose 6-phosphate; Pectin; Chitosan; dTDP-glucose; UDP-L-arabinose; GDP-D-mannuronate; alpha-D-Galactose; L-Fucose; UDP-N-acetylmuramate; N-Acetyl-D-galactosamine; UDP-N-acetyl-D-mannosamine; UDP-apiose; Chitobiose; D-Galactosamine; GDP-L-galactose; 1,4-beta-D-Xylan; Arabinan; N-Acetylmuramate; L-Fucose 1-phosphate; UDP-alpha-D-galactofuranose; alpha-D-Xylose 1-phosphate; beta-L-Arabinose 1-phosphate; 1-Phospho-alpha-D-galacturonate; N-Acetyl-D-mannosamine 6-phosphate; N-Acetyl-alpha-D-glucosamine 1-phosphate; UDP-N-acetyl-3-(1-carboxyvinyl)-D-glucosamine; D-Glucuronate 1-phosphate; D-Glucosaminide; alpha-D-Glucosamine 1-phosphate; N-Acetyl-D-galactosamine 6-phosphate; D-Galactosamine 6-phosphate; UDP-6-sulfoquinovose; GDP-L-gulose; alpha-D-Arabinopyranose 1-phosphate; N-Acetylmuramic acid 6-phosphate; GDP-D-arabinopyranose; N-Acetyl-alpha-D-galactosamine 1-phosphate; UDP-L-arabinofuranose; 1,6-Anhydro-N-acetyl-beta-muramate; N-Acetylmuramic acid alpha-1-phosphate; alpha-D-Galactosamine 1-phosphate

Modules complete in this genome
  UDP-Gal biosynthesis, Gal => UDP-Gal (M00554)
  UDP-GlcNAc biosynthesis, prokaryotes, Fru-6P => UDP-GlcNAc (M00909)
  UDP-MurNAc biosynthesis, Fru-6P => UDP-MurNAc (M00995)
  GDP-D-Rha4N biosynthesis, Fru-6P => GDP-D-Rha4N (M01006)
  GDP-Man biosynthesis, Fru-6P => GDP-Man (M01000)

Related pathways
  Glycolysis / Gluconeogenesis; Pentose and glucuronate interconversions; Fructose and mannose metabolism; Galactose metabolism; Ascorbate and aldarate metabolism; Starch and sucrose metabolism; Streptomycin biosynthesis; Lipopolysaccharide biosynthesis; Biosynthesis of various nucleotide sugars; Peptidoglycan biosynthesis
